# Cardiolipin Biosynthesis CL(i-13:0/a-21:0/a-17:0/i-17:0)[rac] (SMP0424742)

Organism: Mus musculus
Category: Metabolite Pathway / Metabolic

## Summary
Cardiolipin (CL) is an important component of the inner mitochondrial membrane where it constitutes about 20% of the total lipid composition. It is essential for the optimal function of numerous enzymes that are involved in mitochondrial energy metabolism (Wikipedia). Cardiolipin biosynthesis occurs mainly in the mitochondria, but there also exists an alternative synthesis route for CDP-diacylglycerol that takes place in the endoplasmic reticulum. This second route may supplement this pathway. All membrane-localized enzymes are coloured dark green in the image. First, dihydroxyacetone phosphate (or glycerone phosphate) from glycolysis is used by the cytosolic enzyme glycerol-3-phosphate dehydrogenase [NAD(+)] to synthesize sn-glycerol 3-phosphate. Second, the mitochondrial outer membrane enzyme glycerol-3-phosphate acyltransferase esterifies an acyl-group to the sn-1 position of sn-glycerol 3-phosphate to form 1-acyl-sn-glycerol 3-phosphate (lysophosphatidic acid or LPA). Third, the enzyme 1-acyl-sn-glycerol-3-phosphate acyltransferase converts LPA into phosphatidic acid (PA or 1,2-diacyl-sn-glycerol 3-phosphate) by esterifying an acyl-group to the sn-2 position of the glycerol backbone. PA is then transferred to the inner mitochondrial membrane to continue cardiolipin synthesis. Fourth, magnesium-dependent phosphatidate cytidylyltransferase catalyzes the conversion of PA into CDP-diacylglycerol. Fifth, CDP-diacylglycerol--glycerol-3-phosphate 3-phosphatidyltransferase synthesizes phosphatidylglycerophosphate (PGP). Sixth, phosphatidylglycerophosphatase and protein-tyrosine phosphatase dephosphorylates PGP to form phosphatidylglycerol (PG). Last, cardiolipin synthase catalyzes the synthesis of cardiolipin by transferring a phosphatidyl group from a second CDP-diacylglycerol to PG. It requires a divalent metal cation cofactor.

## References
PMID 3027100, PMID 3755721, PMID 3015943, PMID 1721057, PMID 16682971, PMID 16141072